Cardiolipin Biosynthesis CL(20:2(11Z,14Z)/16:0/16:0/14:0) (SMP0661157)

Organism: Rattus norvegicus
Category: Metabolite Pathway / Metabolic
Propagated by homology from SMP0220624

Description
Cardiolipin (CL) is an important component of the inner mitochondrial membrane where it constitutes about 20% of the total lipid composition. It is essential for the optimal function of numerous enzymes that are involved in mitochondrial energy metabolism (Wikipedia). Cardiolipin biosynthesis occurs mainly in the mitochondria, but there also exists an alternative synthesis route for CDP-diacylglycerol that takes place in the endoplasmic reticulum. This second route may supplement this pathway. All membrane-localized enzymes are coloured dark green in the image. First, dihydroxyacetone phosphate (or glycerone phosphate) from glycolysis is used by the cytosolic enzyme glycerol-3-phosphate dehydrogenase [NAD(+)] to synthesize sn-glycerol 3-phosphate. Second, the mitochondrial outer membrane enzyme glycerol-3-phosphate acyltransferase esterifies an acyl-group to the sn-1 position of sn-glycerol 3-phosphate to form 1-acyl-sn-glycerol 3-phosphate (lysophosphatidic acid or LPA). Third, the enzyme 1-acyl-sn-glycerol-3-phosphate acyltransferase converts LPA into phosphatidic acid (PA or 1,2-diacyl-sn-glycerol 3-phosphate) by esterifying an acyl-group to the sn-2 position of the glycerol backbone. PA is then transferred to the inner mitochondrial membrane to continue cardiolipin synthesis. Fourth, magnesium-dependent phosphatidate cytidylyltransferase catalyzes the conversion of PA into CDP-diacylglycerol. Fifth, CDP-diacylglycerol--glycerol-3-phosphate 3-phosphatidyltransferase synthesizes phosphatidylglycerophosphate (PGP). Sixth, phosphatidylglycerophosphatase and protein-tyrosine phosphatase dephosphorylates PGP to form phosphatidylglycerol (PG). Last, cardiolipin synthase catalyzes the synthesis of cardiolipin by transferring a phosphatidyl group from a second CDP-diacylglycerol to PG. It requires a divalent metal cation cofactor.

References
PMID 15057822, PMID 22673903, PMID 15489334, PMID 15632090